Others in Escherichia coli Jurua 18 11
Subsystem of AGORA2 Escherichia coli Jurua 18 11, a genome-scale metabolic model of Escherichia coli Jurua 18 11, version 2.01. It holds 6 reactions and 8 genes.

1. Carnityl-CoA dehydratse (CRNCDH), EC 4.2.1.149
   L-Carnitinyl-CoA ⇌ crotonobetainyl-CoA + H2O  (cytosol)
   Genes: WP_000004404.1 or ECJURUA1811_RS24795

2. 2,3-dihydroxybenzoate adenylate synthase (DHBS), EC 2.7.7.58
   2,3-Dihydroxybenzoate + ATP + H+ → (2,3-Dihydroxybenzoyl)adenylate + Diphosphate  (cytosol)
   Genes: ECJURUA1811_RS03320

3. Protein arginine iminohydrolase (PARGIH)
   L-Arginyl-Protein + H2O + H+ ⇌ Ammonium + Protein L-citrulline  (cytosol)
   Genes: ECJURUA1811_RS02980

4. NADPH protein-disulfide oxidoreductase (PRODTHLOX)
   NADP+ + Protein dithiol ⇌ H+ + NADPH + Protein disulfide  (cytosol)
   Genes: ECJURUA1811_RS23260

5. triphosphoribosyl-dephospho-CoA synthase (TPRDPCOAS)
   ATP + Dephospho-CoA + H+ ⇌ Adenine + 2-(5-triphosphoribosyl)-3-dephospho-CoA  (cytosol)
   Genes: WP_001295473.1 or ECJURUA1811_RS13595

6. Peptide-methionine thioredoxin-disulfide S-oxidoreductase (TRDOXOX)
   H2O + Peptide-L-methionine + Oxidized thioredoxin ⇌ Peptide-L-methionine (R)-S-oxide + Reduced thioredoxin  (cytosol)
   Genes: ECJURUA1811_RS09655